Nucleotide excision repair - Aeromonas sp. ASNIH3
KEGG pathway aea03420
Organism: Aeromonas sp. ASNIH3 (Prokaryotes > Bacteria > other Gammaproteobacteria > Aeromonas)
Derived from the reference map by orthology, which does not show that the pathway is active here.
Class: Genetic Information Processing > Replication and repair

Nucleotide excision repair (NER) is a mechanism to recognize and repair bulky DNA damage caused by compounds, environmental carcinogens, and exposure to UV-light. In humans hereditary defects in the NER pathway are linked to at least three diseases: xeroderma pigmentosum (XP), Cockayne syndrome (CS), and trichothiodystrophy (TTD). The repair of damaged DNA involves at least 30 polypeptides within two different sub-pathways of NER known as transcription-coupled repair (TCR-NER) and global genome repair (GGR-NER). TCR refers to the expedited repair of lesions located in the actively transcribed strand of genes by RNA polymerase II (RNAP II). In GGR-NER the first step of damage recognition involves XPC-hHR23B complex together with XPE complex (in prokaryotes, uvrAB complex). The following steps of GGR-NER and TCR-NER are similar.

## Genes
  C2U39_09775: transcription-repair coupling factor [K03723; EC 5.6.2.4]
  C2U39_02045: excinuclease ABC subunit UvrA [K03701]
  C2U39_12065: excinuclease ABC subunit
  uvrC (C2U39_13925): excinuclease ABC subunit [K03703]
